One subsystem of AGORA2 Escherichia coli LCT EC106, a genome-scale metabolic model of Escherichia coli LCT EC106, version 2.01: 4 reactions and 7 genes.

reaction | equation | compartment | EC | gene rule | PMID
Diphosphomevalonate Decarboxylase, Cytosol | (R)-5-Diphosphomevalonate + ATP => ADP + CO2 + Isopentenyl diphosphate + phosphate | cytosol | - | WP_000137653.1 | -
Isopentenyl-Diphosphate D-Isomerase | Isopentenyl diphosphate <=> Dimethylallyl diphosphate | cytosol | 5.3.3.2 | UW5_RS0105665 or WP_001192799.1 | -
(2E,6E)-farnesyl-diphosphate diphosphate-lyase(alpha-farnesene-forming) | Farnesyl diphosphate <=> alpha-Farnesene + Diphosphate | cytosol | - | WP_001297933.1 or UW5_RS0103240 | -
Mevalonate Kinase (ATP) Cytosol | ATP + (R)-mevalonate => (R)-5-phosphonatomevalonate(3-) + ADP + H+ | cytosol | - | WP_000559090.1 or WP_001219315.1 | -

Genes: WP_000137653.1, WP_001297933.1, UW5_RS0103240, UW5_RS0105665, WP_001192799.1, WP_000559090.1, WP_001219315.1

Subsystem: Squalene and cholesterol synthesis